Transport, extracellular in Citrobacter koseri
Subsystem of Citrobacter koseri ATCC BAA-895 (cgj-tang/MAMBO_MCMC_run), a genome-scale metabolic model of Citrobacter koseri. It holds 122 reactions and 105 genes.
The model file names no subsystems; reactions are grouped by the subsystem or pathway that their identifiers have in BiGG, VMH, KEGG or MetaCyc, so a group may be only a fragment of its pathway.

- Propane-1,3-diol [extracellular] ⇌ Propane-1,3-diol [cytosol]. 1,3-propanediol transporter via diffusion, no gene assigned.
- 4-hydroxybenzoate [extracellular] + proton [extracellular] ⇌ 4-hydroxybenzoate [cytosol] + proton [cytosol]. 4-Hydroxybenzoate transport via proton symport, no gene assigned.
- 4-Aminobutanoate [extracellular] + proton [extracellular] ⇌ 4-Aminobutanoate [cytosol] + proton [cytosol]. 4-aminobutyrate reversible transport in via proton symport (EC 1.2.1.19), encoded by 6666666.58943.peg.3460 [g51].
- acetoacetate [extracellular] + proton [extracellular] ⇌ acetoacetate [cytosol] + proton [cytosol]. acetoacetate transport via proton symport (EC 2.3.1.9), encoded by 6666666.58943.peg.482 [g58].
- acetaldehyde [extracellular] ⇌ acetaldehyde [cytosol]. acetaldehyde reversible transport, no gene assigned.
- acetate [extracellular] ⇌ acetate [cytosol]. acetate transporter, no gene assigned.
- Adenosine [extracellular] + proton [extracellular] ⇌ Adenosine [cytosol] + proton [cytosol]. adenosine transport CNT3, encoded by 6666666.58943.peg.345 [g104] or 6666666.58943.peg.3734 [g105] or 6666666.58943.peg.2233 [g106].
- 2-Oxoglutarate [extracellular] + proton [extracellular] ⇌ 2-Oxoglutarate [cytosol] + proton [cytosol]. 2-oxoglutarate reversible transport via symport, encoded by 6666666.58943.peg.2035 [g131] or 6666666.58943.peg.166 [g132].
- L-alanyl-L-aspartate [extracellular] + ATP [cytosol] + Water [cytosol] → ADP [cytosol] + L-alanyl-L-aspartate [cytosol] + proton [cytosol] + hydrogenphosphate [cytosol]. L-alanyl-L-aspartate transport via ABC system, encoded by 6666666.58943.peg.1320 [g144] or 6666666.58943.peg.1284 [g145] or 6666666.58943.peg.1958 [g146] or 6666666.58943.peg.4295 [g147] or 6666666.58943.peg.1152 [g148] or 6666666.58943.peg.1149 [g149] or 6666666.58943.peg.2336 [g150] or 6666666.58943.peg.1153 [g151] or 6666666.58943.peg.1151 [g152] or 6666666.58943.peg.525 [g153].
- L-alanyl-L-glutamine [extracellular] + ATP [cytosol] + Water [cytosol] → ADP [cytosol] + L-alanyl-L-glutamine [cytosol] + proton [cytosol] + hydrogenphosphate [cytosol]. L-alanyl-L-glutamine transport via ABC system, encoded by 6666666.58943.peg.1320 [g144] or 6666666.58943.peg.1284 [g145] or 6666666.58943.peg.1958 [g146] or 6666666.58943.peg.4295 [g147] or 6666666.58943.peg.1152 [g148] or 6666666.58943.peg.1149 [g149] or 6666666.58943.peg.2336 [g150] or 6666666.58943.peg.1153 [g151] or 6666666.58943.peg.1151 [g152] or 6666666.58943.peg.525 [g153].
- L-alanyl-L-glutamate [extracellular] + ATP [cytosol] + Water [cytosol] → ADP [cytosol] + L-alanyl-L-glutamate [cytosol] + proton [cytosol] + hydrogenphosphate [cytosol]. L-alanyl-L-glutamate transport via ABC system, encoded by 6666666.58943.peg.1320 [g144] or 6666666.58943.peg.1284 [g145] or 6666666.58943.peg.1958 [g146] or 6666666.58943.peg.4295 [g147] or 6666666.58943.peg.1152 [g148] or 6666666.58943.peg.1149 [g149] or 6666666.58943.peg.2336 [g150] or 6666666.58943.peg.1153 [g151] or 6666666.58943.peg.1151 [g152] or 6666666.58943.peg.525 [g153].
- L-alanylglycine [extracellular] + ATP [cytosol] + Water [cytosol] → ADP [cytosol] + L-alanylglycine [cytosol] + proton [cytosol] + hydrogenphosphate [cytosol]. L-alanylglycine transport via ABC system, encoded by 6666666.58943.peg.1320 [g144] or 6666666.58943.peg.1284 [g145] or 6666666.58943.peg.1958 [g146] or 6666666.58943.peg.4295 [g147] or 6666666.58943.peg.1152 [g148] or 6666666.58943.peg.1149 [g149] or 6666666.58943.peg.2336 [g150] or 6666666.58943.peg.1153 [g151] or 6666666.58943.peg.1151 [g152] or 6666666.58943.peg.525 [g153].
- L-alanyl-L-histidine [extracellular] + ATP [cytosol] + Water [cytosol] → ADP [cytosol] + L-alanyl-L-histidine [cytosol] + proton [cytosol] + hydrogenphosphate [cytosol]. L-alanyl-L-histidine transport via ABC system, encoded by 6666666.58943.peg.1320 [g144] or 6666666.58943.peg.1284 [g145] or 6666666.58943.peg.1958 [g146] or 6666666.58943.peg.4295 [g147] or 6666666.58943.peg.1152 [g148] or 6666666.58943.peg.1149 [g149] or 6666666.58943.peg.2336 [g150] or 6666666.58943.peg.1153 [g151] or 6666666.58943.peg.1151 [g152] or 6666666.58943.peg.525 [g153].
- L-alanyl-L-leucine [extracellular] + ATP [cytosol] + Water [cytosol] → ADP [cytosol] + L-alanyl-L-leucine [cytosol] + proton [cytosol] + hydrogenphosphate [cytosol]. L-alanyl-L-leucine transport via ABC system, encoded by 6666666.58943.peg.1320 [g144] or 6666666.58943.peg.1284 [g145] or 6666666.58943.peg.1958 [g146] or 6666666.58943.peg.4295 [g147] or 6666666.58943.peg.1152 [g148] or 6666666.58943.peg.1149 [g149] or 6666666.58943.peg.2336 [g150] or 6666666.58943.peg.1153 [g151] or 6666666.58943.peg.1151 [g152] or 6666666.58943.peg.525 [g153].
- L-alanyl-L-threonine [extracellular] + ATP [cytosol] + Water [cytosol] → ADP [cytosol] + L-alanyl-L-threonine [cytosol] + proton [cytosol] + hydrogenphosphate [cytosol]. L-alanyl-L-threonine transport via ABC system, encoded by 6666666.58943.peg.1320 [g144] or 6666666.58943.peg.1284 [g145] or 6666666.58943.peg.1958 [g146] or 6666666.58943.peg.4295 [g147] or 6666666.58943.peg.1152 [g148] or 6666666.58943.peg.1149 [g149] or 6666666.58943.peg.2336 [g150] or 6666666.58943.peg.1153 [g151] or 6666666.58943.peg.1151 [g152] or 6666666.58943.peg.525 [g153].
- L-alanine [extracellular] + proton [extracellular] ⇌ L-alanine [cytosol] + proton [cytosol]. L-alanine reversible transport via proton symport, encoded by 6666666.58943.peg.2920 [g157].
- L-argininium(1+) [extracellular] + proton [extracellular] → L-argininium(1+) [cytosol] + proton [cytosol]. L arginine transport in via proton symport, no gene assigned.
- L-argininium(1+) [extracellular] + Ornithine [cytosol] ⇌ L-argininium(1+) [cytosol] + Ornithine [extracellular]. Y+LAT2 Utilized transport, encoded by 6666666.58943.peg.3070 [g1222] or 6666666.58943.peg.1398 [g1223].
- Ornithine [cytosol] + Putrescine [extracellular] ⇌ Ornithine [extracellular] + Putrescine [cytosol]. putrescine/ornithine antiporter, encoded by 6666666.58943.peg.2121 [g913].
- ATP [cytosol] + Biotin [extracellular] + Water [cytosol] → ADP [cytosol] + Biotin [cytosol] + proton [cytosol] + hydrogenphosphate [cytosol]. Biotin transport via ABC system, no gene assigned.
- ATP [cytosol] + butanesulfonate [extracellular] + Water [cytosol] → ADP [cytosol] + butanesulfonate [cytosol] + proton [cytosol] + hydrogenphosphate [cytosol]. butanesulfonate transport via ABC system, encoded by 6666666.58943.peg.1829 [g239] and 6666666.58943.peg.1831 [g240] and 6666666.58943.peg.1832 [g241].
- butyrate [extracellular] + proton [extracellular] → butyrate [cytosol] + proton [cytosol]. Butyrate transport via proton symport, encoded by 6666666.58943.peg.482 [g58].
- calcium(2+) [extracellular] + proton [cytosol] → calcium(2+) [cytosol] + proton [extracellular]. Calcium transport via proton antiport, irreversible, encoded by 6666666.58943.peg.1116 [g242].
- ATP [cytosol] + Cob(I)alamin [extracellular] + Water [cytosol] → ADP [cytosol] + Cob(I)alamin [cytosol] + proton [cytosol] + hydrogenphosphate [cytosol]. Cob(1)alamin transport via ABC system (EC 3.6.3.33), encoded by 6666666.58943.peg.2605 [g246] and 6666666.58943.peg.1500 [g113] and (6666666.58943.peg.1503 [g114] or 6666666.58943.peg.1049 [g115]) and 6666666.58943.peg.2766 [g116].
- ATP [cytosol] + L-cysteinylglycine [extracellular] + Water [cytosol] → ADP [cytosol] + L-cysteinylglycine [cytosol] + proton [cytosol] + hydrogenphosphate [cytosol]. L-cysteinylglycine transport via ABC system, encoded by 6666666.58943.peg.1320 [g144] or 6666666.58943.peg.1284 [g145] or 6666666.58943.peg.1958 [g146] or 6666666.58943.peg.4295 [g147] or 6666666.58943.peg.1152 [g148] or 6666666.58943.peg.1149 [g149] or 6666666.58943.peg.2336 [g150] or 6666666.58943.peg.1153 [g151] or 6666666.58943.peg.1151 [g152] or 6666666.58943.peg.525 [g153].
- Choline [extracellular] + proton [extracellular] ⇌ Choline [cytosol] + proton [cytosol]. choline transport via proton symport, reversible, encoded by 6666666.58943.peg.2214 [g261].
- carbon dioxide [extracellular] ⇌ carbon dioxide [cytosol]. CO2 transporter via diffusion, no gene assigned.
- L-Carnitine [extracellular] + gamma-butyrobetaine [cytosol] ⇌ L-Carnitine [cytosol] + gamma-butyrobetaine [extracellular]. Carnitine/butyrobetaine antiporter, encoded by 6666666.58943.peg.2887 [g290].
- crotonobetaine [cytosol] → crotonobetaine [extracellular]. Crotonobetaine transport, no gene assigned.
- L-cysteine [extracellular] + proton [extracellular] ⇌ L-cysteine [cytosol] + proton [cytosol]. L-cysteine reversible transport via proton symport, no gene assigned.
- Cytidine [extracellular] + proton [extracellular] ⇌ Cytidine [cytosol] + proton [cytosol]. cytidine transport in via proton symport, reversible, encoded by 6666666.58943.peg.345 [g104] or 6666666.58943.peg.3734 [g105] or 6666666.58943.peg.2233 [g106].
- 2-deoxyadenosine [extracellular] + proton [extracellular] ⇌ 2-deoxyadenosine [cytosol] + proton [cytosol]. deoxyadenosine transport in via proton symport reversible, encoded by (6666666.58943.peg.3734 [g105] or 6666666.58943.peg.2233 [g106]) and 6666666.58943.peg.345 [g104].
- Deoxycytidine [extracellular] + proton [extracellular] ⇌ Deoxycytidine [cytosol] + proton [cytosol]. deoxycytidine transport in via proton symport reversible, encoded by 6666666.58943.peg.345 [g104] or 6666666.58943.peg.3734 [g105] or 6666666.58943.peg.2233 [g106].
- laurate [extracellular] ⇌ laurate [cytosol]. Fatty acid (dodecanoate) transport via facilitated irreversible diffusion, no gene assigned.
- Deoxyguanosine [extracellular] + proton [extracellular] → Deoxyguanosine [cytosol] + proton [cytosol]. deoxyguanosine transport in via proton symport, encoded by 6666666.58943.peg.345 [g104] or 6666666.58943.peg.3734 [g105] or 6666666.58943.peg.2233 [g106].
- Deoxyinosine [extracellular] + proton [extracellular] → Deoxyinosine [cytosol] + proton [cytosol]. deoxyinosine transport in via proton symport, encoded by 6666666.58943.peg.345 [g104] or 6666666.58943.peg.3734 [g105] or 6666666.58943.peg.2233 [g106].
- ATP [cytosol] + 2-deoxy-D-ribose [extracellular] + Water [cytosol] → ADP [cytosol] + 2-deoxy-D-ribose [cytosol] + proton [cytosol] + hydrogenphosphate [cytosol]. Deoxyribose transport via ABC system, encoded by (6666666.58943.peg.3277 [g379] or 6666666.58943.peg.81 [g380]) and (6666666.58943.peg.3433 [g381] or 6666666.58943.peg.3275 [g382] or 6666666.58943.peg.79 [g383]) and (6666666.58943.peg.4324 [g384] or 6666666.58943.peg.80 [g385] or 6666666.58943.peg.3432 [g386] or 6666666.58943.peg.3276 [g387]) and 6666666.58943.peg.78 [g388].
- proton [extracellular] + D-serine [extracellular] ⇌ proton [cytosol] + D-serine [cytosol]. d_Serine transport via proton symport, encoded by 6666666.58943.peg.3130 [g319].
- Deoxyuridine [extracellular] + proton [extracellular] → Deoxyuridine [cytosol] + proton [cytosol]. deoxyuridine transport in via proton symport, encoded by 6666666.58943.peg.345 [g104] or 6666666.58943.peg.3734 [g105] or 6666666.58943.peg.2233 [g106].
- etha [extracellular] + proton [extracellular] → etha [cytosol] + proton [cytosol]. Ethanolamine transport in via proton symport, encoded by 6666666.58943.peg.297 [g415].
- ATP [cytosol] + ethanesulfonate [extracellular] + Water [cytosol] → ADP [cytosol] + ethanesulfonate [cytosol] + proton [cytosol] + hydrogenphosphate [cytosol]. ethanesulfonate transport via ABC system, encoded by 6666666.58943.peg.1829 [g239] and 6666666.58943.peg.1831 [g240] and 6666666.58943.peg.1832 [g241].
- ethanol [extracellular] ⇌ ethanol [cytosol]. ethanol reversible transport (EC 2.8.2.4), no gene assigned.
- L-Fucose 1-phosphate [extracellular] + 2 hydrogenphosphate [cytosol] ⇌ L-Fucose 1-phosphate [cytosol] + 2 hydrogenphosphate [extracellular]. Fucose 1-phosphate transport via phosphate antiport, encoded by 6666666.58943.peg.5 [g418].
- Formate [extracellular] + proton [extracellular] ⇌ Formate [cytosol] + proton [cytosol]. formate transport in via proton symport, encoded by 6666666.58943.peg.1862 [g459].
- 2 L-fucose [extracellular] + proton [extracellular] ⇌ 2 L-fucose [cytosol] + proton [cytosol]. L-fucose transport via proton symport (2 per proton), no gene assigned.
- D-Galactarate [extracellular] + proton [extracellular] ⇌ D-Galactarate [cytosol] + proton [cytosol]. galactarate transport in via proton symport, encoded by 6666666.58943.peg.3578 [g499].
- D-Galactose [extracellular] + 2 proton [extracellular] ⇌ D-Galactose [cytosol] + 2 proton [cytosol]. D-galactose transport  via proton symport (EC 2.4.1.92), encoded by 6666666.58943.peg.3714 [g184].
- gamma-butyrobetaine [cytosol] → gamma-butyrobetaine [extracellular]. gamma-butyrobetaine transport, no gene assigned.
- glycolaldehyde [extracellular] ⇌ glycolaldehyde [cytosol]. Glycoaldehydye reversible transport, no gene assigned.
- D-glucarate(2-) [extracellular] + proton [extracellular] ⇌ D-glucarate(2-) [cytosol] + proton [cytosol]. glucarate transport in via proton symport, encoded by 6666666.58943.peg.3578 [g499].
- ATP [cytosol] + Glycyl-L-asparagine [extracellular] + Water [cytosol] → ADP [cytosol] + Glycyl-L-asparagine [cytosol] + proton [cytosol] + hydrogenphosphate [cytosol]. Glycyl-L-asparagine transport via ABC system, encoded by 6666666.58943.peg.1320 [g144] or 6666666.58943.peg.1284 [g145] or 6666666.58943.peg.1958 [g146] or 6666666.58943.peg.4295 [g147] or 6666666.58943.peg.1152 [g148] or 6666666.58943.peg.1149 [g149] or 6666666.58943.peg.2336 [g150] or 6666666.58943.peg.1153 [g151] or 6666666.58943.peg.1151 [g152] or 6666666.58943.peg.525 [g153].
- ATP [cytosol] + Glycyl-L-aspartate [extracellular] + Water [cytosol] → ADP [cytosol] + Glycyl-L-aspartate [cytosol] + proton [cytosol] + hydrogenphosphate [cytosol]. Glycyl-L-aspartate transport via ABC system, encoded by 6666666.58943.peg.1320 [g144] or 6666666.58943.peg.1284 [g145] or 6666666.58943.peg.1958 [g146] or 6666666.58943.peg.4295 [g147] or 6666666.58943.peg.1152 [g148] or 6666666.58943.peg.1149 [g149] or 6666666.58943.peg.2336 [g150] or 6666666.58943.peg.1153 [g151] or 6666666.58943.peg.1151 [g152] or 6666666.58943.peg.525 [g153].
- Glycerol 3-phosphate [extracellular] + proton [extracellular] ⇌ Glycerol 3-phosphate [cytosol] + proton [cytosol]. glycerol-3-phosphate transport in via proton symport, encoded by 6666666.58943.peg.474 [g564].
- glycolate [extracellular] + proton [extracellular] ⇌ glycolate [cytosol] + proton [cytosol]. glycolate transport via proton symport, reversible, no gene assigned.
- Glycerol [cytosol] ⇌ Glycerol [extracellular]. glycerol transport via channel (EC 1.1.3.15), encoded by 6666666.58943.peg.2644 [g568].
- ATP [cytosol] + Glycyl-L-glutamine [extracellular] + Water [cytosol] → ADP [cytosol] + Glycyl-L-glutamine [cytosol] + proton [cytosol] + hydrogenphosphate [cytosol]. Glycyl-L-glutamine transport via ABC system, encoded by 6666666.58943.peg.1320 [g144] or 6666666.58943.peg.1284 [g145] or 6666666.58943.peg.1958 [g146] or 6666666.58943.peg.4295 [g147] or 6666666.58943.peg.1152 [g148] or 6666666.58943.peg.1149 [g149] or 6666666.58943.peg.2336 [g150] or 6666666.58943.peg.1153 [g151] or 6666666.58943.peg.1151 [g152] or 6666666.58943.peg.525 [g153].
- ATP [cytosol] + Glycyl-L-glutamate [extracellular] + Water [cytosol] → ADP [cytosol] + Glycyl-L-glutamate [cytosol] + proton [cytosol] + hydrogenphosphate [cytosol]. Glycyl-L-glutamate transport via ABC system, encoded by 6666666.58943.peg.1320 [g144] or 6666666.58943.peg.1284 [g145] or 6666666.58943.peg.1958 [g146] or 6666666.58943.peg.4295 [g147] or 6666666.58943.peg.1152 [g148] or 6666666.58943.peg.1149 [g149] or 6666666.58943.peg.2336 [g150] or 6666666.58943.peg.1153 [g151] or 6666666.58943.peg.1151 [g152] or 6666666.58943.peg.525 [g153].
- Glycylleucine [extracellular] + proton [extracellular] → Glycylleucine [cytosol] + proton [cytosol]. transport of Glycylleucine by the apical PEPT1 amino acid transporters across the brush border cells of the enterocytes of the intestine and renal cells, encoded by 6666666.58943.peg.1320 [g144] or 6666666.58943.peg.1284 [g145] or 6666666.58943.peg.1958 [g146] or 6666666.58943.peg.4295 [g147] or 6666666.58943.peg.1152 [g148] or 6666666.58943.peg.1149 [g149] or 6666666.58943.peg.2336 [g150] or 6666666.58943.peg.1153 [g151] or 6666666.58943.peg.1151 [g152] or 6666666.58943.peg.525 [g153].
- Glycylleucine + Water ⇌ Glycine + L-leucine in the cytosol. hydrolysis of Glycylleucine in the small intestine for cellular uptake (EC 3.4.11.2), encoded by 6666666.58943.peg.221 [g135] or 6666666.58943.peg.355 [g136] or 6666666.58943.peg.2557 [g137] or 6666666.58943.peg.265 [g138] or 6666666.58943.peg.1960 [g139] or 6666666.58943.peg.1833 [g140] or 6666666.58943.peg.2757 [g141] or 6666666.58943.peg.3055 [g142] or 6666666.58943.peg.255 [g143].
- Glycylproline + Water ⇌ Glycine + L-proline in the cytosol. hydrolysis of Prolylglycine in the small intestine for cellular uptake (EC 3.4.13.18), encoded by 6666666.58943.peg.221 [g135] or 6666666.58943.peg.355 [g136] or 6666666.58943.peg.2557 [g137] or 6666666.58943.peg.265 [g138] or 6666666.58943.peg.1960 [g139] or 6666666.58943.peg.1833 [g140] or 6666666.58943.peg.2757 [g141] or 6666666.58943.peg.3055 [g142] or 6666666.58943.peg.255 [g143].
- Glycine [extracellular] + proton [extracellular] ⇌ Glycine [cytosol] + proton [cytosol]. glycine reversible transport via proton symport, encoded by 6666666.58943.peg.3130 [g319] or 6666666.58943.peg.2920 [g157].
- proton [extracellular] + L-proline [extracellular] ⇌ proton [cytosol] + L-proline [cytosol]. L-proline reversible transport via proton symport, encoded by 6666666.58943.peg.2917 [g902] or 6666666.58943.peg.3243 [g903].
- L-proline [cytosol] → L-proline [extracellular]. L-proline export via diffusion, encoded by 6666666.58943.peg.2917 [g902] or 6666666.58943.peg.3243 [g903].
- Sodium [extracellular] + L-proline [extracellular] → Sodium [cytosol] + L-proline [cytosol]. Na+/Proline-L symporter (EC 1.5.99.8), encoded by 6666666.58943.peg.1755 [g904].
- ATP [cytosol] + Glycyl-L-methionine [extracellular] + Water [cytosol] → ADP [cytosol] + Glycyl-L-methionine [cytosol] + proton [cytosol] + hydrogenphosphate [cytosol]. Glycyl-L-methionine transport via ABC system, encoded by 6666666.58943.peg.1320 [g144] or 6666666.58943.peg.1284 [g145] or 6666666.58943.peg.1958 [g146] or 6666666.58943.peg.4295 [g147] or 6666666.58943.peg.1152 [g148] or 6666666.58943.peg.1149 [g149] or 6666666.58943.peg.2336 [g150] or 6666666.58943.peg.1153 [g151] or 6666666.58943.peg.1151 [g152] or 6666666.58943.peg.525 [g153].
- ATP [cytosol] + Glycylphenylalanine [extracellular] + Water [cytosol] → ADP [cytosol] + Glycylphenylalanine [cytosol] + proton [cytosol] + hydrogenphosphate [cytosol]. Glycyl-L-phenylalanine transport via ABC system, encoded by 6666666.58943.peg.1320 [g144] or 6666666.58943.peg.1284 [g145] or 6666666.58943.peg.1958 [g146] or 6666666.58943.peg.4295 [g147] or 6666666.58943.peg.1152 [g148] or 6666666.58943.peg.1149 [g149] or 6666666.58943.peg.2336 [g150] or 6666666.58943.peg.1153 [g151] or 6666666.58943.peg.1151 [g152] or 6666666.58943.peg.525 [g153].
- ATP [cytosol] + Glycylproline [extracellular] + Water [cytosol] → ADP [cytosol] + Glycylproline [cytosol] + proton [cytosol] + hydrogenphosphate [cytosol]. Glycyl-L-proline transport via ABC system, encoded by 6666666.58943.peg.1320 [g144] or 6666666.58943.peg.1284 [g145] or 6666666.58943.peg.1958 [g146] or 6666666.58943.peg.4295 [g147] or 6666666.58943.peg.1152 [g148] or 6666666.58943.peg.1149 [g149] or 6666666.58943.peg.2336 [g150] or 6666666.58943.peg.1153 [g151] or 6666666.58943.peg.1151 [g152] or 6666666.58943.peg.525 [g153].
- Guanosine [extracellular] + proton [extracellular] ⇌ Guanosine [cytosol] + proton [cytosol]. guanosine transport in via proton symport reversible, encoded by 6666666.58943.peg.3734 [g105] or 6666666.58943.peg.2233 [g106].
- Water [extracellular] ⇌ Water [cytosol]. H2O transport via diffusion, no gene assigned.
- Hydrogen sulfide [extracellular] ⇌ Hydrogen sulfide [cytosol]. h2s transport (diffusion), no gene assigned.
- Hexadecanoate (n-C16:0) [extracellular] ⇌ Hexadecanoate (n-C16:0) [cytosol]. fatty acid transport via diffusion, no gene assigned.
- ATP [cytosol] + Water [cytosol] + Hg2+ [cytosol] → ADP [cytosol] + proton [cytosol] + Hg2+ [extracellular] + hydrogenphosphate [cytosol]. Mercury (Hg+2) ABC transporter, encoded by 6666666.58943.peg.2289 [g253] or 6666666.58943.peg.4213 [g254].
- Hypoxanthine [extracellular] → Hypoxanthine [cytosol]. Hypoxanthine transport irreversible, encoded by 6666666.58943.peg.52 [g634].
- proton [extracellular] + Indole [extracellular] ⇌ proton [cytosol] + Indole [cytosol]. Indole transport via proton symport, reversible, no gene assigned.
- ATP [cytosol] + Water [cytosol] + Isethionic acid [extracellular] → ADP [cytosol] + proton [cytosol] + Isethionic acid [cytosol] + hydrogenphosphate [cytosol]. isethionate transport via ABC system, encoded by 6666666.58943.peg.1829 [g239] and 6666666.58943.peg.1831 [g240] and 6666666.58943.peg.1832 [g241].
- proton [extracellular] + L-lysinium(1+) [extracellular] ⇌ proton [cytosol] + L-lysinium(1+) [cytosol]. L-lysine reversible transport via proton symport, encoded by 6666666.58943.peg.549 [g683].
- D-Mannose 6-phosphate [extracellular] + 2 hydrogenphosphate [cytosol] → D-Mannose 6-phosphate [cytosol] + 2 hydrogenphosphate [extracellular]. Mannose-6-phosphate transport via phosphate antiport, encoded by 6666666.58943.peg.5 [g418].
- ATP [cytosol] + Water [cytosol] + L-methionyl-L-alanine [extracellular] → ADP [cytosol] + proton [cytosol] + L-methionyl-L-alanine [cytosol] + hydrogenphosphate [cytosol]. L-methionyl-L-alanine transport via ABC system, encoded by 6666666.58943.peg.1320 [g144] or 6666666.58943.peg.1284 [g145] or 6666666.58943.peg.1958 [g146] or 6666666.58943.peg.4295 [g147] or 6666666.58943.peg.1152 [g148] or 6666666.58943.peg.1149 [g149] or 6666666.58943.peg.2336 [g150] or 6666666.58943.peg.1153 [g151] or 6666666.58943.peg.1151 [g152] or 6666666.58943.peg.525 [g153].
- proton [cytosol] + Nicotinate [cytosol] ⇌ proton [extracellular] + Nicotinate [extracellular]. Nicotinic acid transport by proton symport reversible, no gene assigned.
- proton [extracellular] + Sodium [cytosol] → proton [cytosol] + Sodium [extracellular]. sodium transport out via proton antiport, encoded by 6666666.58943.peg.2912 [g781].
- Ammonium [extracellular] ⇌ Ammonium [cytosol]. NH4tb (EC 3.2.1.18), encoded by 6666666.58943.peg.2329 [g783].
- NMN [extracellular] → NMN [cytosol]. NMN permease, encoded by 6666666.58943.peg.101 [g785] or 6666666.58943.peg.2058 [g786].
- proton [extracellular] + Nitrite [extracellular] → proton [cytosol] + Nitrite [cytosol]. nitrite transport in via proton symport, irreversible, encoded by 6666666.58943.peg.1133 [g791] or 6666666.58943.peg.1301 [g792].
- O2 [extracellular] ⇌ O2 [cytosol]. o2 transport (diffusion) (EC 3.1.3.5), no gene assigned.
- octadecanoate (n-C18:0) [extracellular] ⇌ octadecanoate (n-C18:0) [cytosol]. fatty acid transport via diffusion, no gene assigned.
- ATP [cytosol] + Water [cytosol] + Lead [cytosol] → ADP [cytosol] + proton [cytosol] + Lead [extracellular] + hydrogenphosphate [cytosol]. Lead (Pb+2) ABC transporter, encoded by 6666666.58943.peg.2289 [g253] or 6666666.58943.peg.4213 [g254].
- proton [extracellular] + hydrogenphosphate [extracellular] ⇌ proton [cytosol] + hydrogenphosphate [cytosol]. PIt6b (EC 3.2.1.18), encoded by 6666666.58943.peg.4252 [g871].
- 3 Sodium [extracellular] + hydrogenphosphate [extracellular] → 3 Sodium [cytosol] + hydrogenphosphate [cytosol]. PIt7ir, encoded by 6666666.58943.peg.3371 [g872].
- Sodium [extracellular] + (R)-Pantothenate [extracellular] → Sodium [cytosol] + (R)-Pantothenate [cytosol]. Pantothenate sodium symporter, encoded by 6666666.58943.peg.4019 [g879].
- proton [extracellular] + propionate [extracellular] → proton [cytosol] + propionate [cytosol]. propionate transport in via proton symport irreversible, no gene assigned.
- proton [cytosol] + Diphosphate [cytosol] → proton [extracellular] + Diphosphate [extracellular]. Diphosphate export via proton symport, encoded by 6666666.58943.peg.4252 [g871].
- proton [extracellular] + Putrescine [extracellular] → proton [cytosol] + Putrescine [cytosol]. putrescine transport in via proton symport, encoded by 6666666.58943.peg.2121 [g913].
- Pyridoxamine [extracellular] ⇌ Pyridoxamine [cytosol]. pyridoxamine transport via diffusion (EC 4.2.3.12), encoded by 6666666.58943.peg.1385 [g416] or 6666666.58943.peg.318 [g417].
- Pyridoxine [extracellular] ⇌ Pyridoxine [cytosol]. pyridoxine transport via diffusion (EC 3.4.2.1), encoded by 6666666.58943.peg.1385 [g416] or 6666666.58943.peg.318 [g417].
- Pyridoxal [extracellular] ⇌ Pyridoxal [cytosol]. Pyridoxal transport (EC 3.4.2.1), encoded by 6666666.58943.peg.1385 [g416] or 6666666.58943.peg.318 [g417].
- ATP [cytosol] + Water [cytosol] + D-ribose [cytosol] → ADP [cytosol] + proton [cytosol] + hydrogenphosphate [cytosol] + D-ribose [extracellular]. D-ribose transport out via ABC system, encoded by (6666666.58943.peg.3277 [g379] or 6666666.58943.peg.81 [g380]) and (6666666.58943.peg.3433 [g381] or 6666666.58943.peg.3275 [g382] or 6666666.58943.peg.79 [g383]) and (6666666.58943.peg.4324 [g384] or 6666666.58943.peg.80 [g385] or 6666666.58943.peg.3432 [g386] or 6666666.58943.peg.3276 [g387]) and 6666666.58943.peg.78 [g388].
- proton [extracellular] + L-Rhamnose [extracellular] ⇌ proton [cytosol] + L-Rhamnose [cytosol]. L-rhamnose transport via proton symport, encoded by 6666666.58943.peg.2666 [g943].
- ATP [cytosol] + Water [cytosol] + sulfoacetate [extracellular] → ADP [cytosol] + proton [cytosol] + hydrogenphosphate [cytosol] + sulfoacetate [cytosol]. sulfoacetate transport via ABC system, encoded by 6666666.58943.peg.1829 [g239] and 6666666.58943.peg.1831 [g240] and 6666666.58943.peg.1832 [g241].
- proton [extracellular] + Thymidine [extracellular] ⇌ proton [cytosol] + Thymidine [cytosol]. thymidine transport in via proton symport reversible, encoded by 6666666.58943.peg.345 [g104] or 6666666.58943.peg.3734 [g105] or 6666666.58943.peg.2233 [g106].
- tetradecanoate (n-C14:0) [extracellular] ⇌ tetradecanoate (n-C14:0) [cytosol]. tetradecanoate (transport), no gene assigned.
- proton [extracellular] + Uridine [extracellular] ⇌ proton [cytosol] + Uridine [cytosol]. uridine transport in via proton symport reversible, encoded by 6666666.58943.peg.345 [g104] or 6666666.58943.peg.3734 [g105] or 6666666.58943.peg.2233 [g106].
- proton [extracellular] + xanthosine [extracellular] ⇌ proton [cytosol] + xanthosine [cytosol]. Xanthosine transport via proton symport (periplasm), encoded by 6666666.58943.peg.338 [g1097].
- aldehydo-D-xylose [extracellular] ⇌ aldehydo-D-xylose [cytosol]. D-xylose reversible transport (EC 1.1.1.204), encoded by 6666666.58943.peg.3714 [g184].
- ATP [cytosol] + Water [cytosol] + sulfate [cytosol] → ADP [cytosol] + proton [cytosol] + hydrogenphosphate [cytosol] + sulfate [extracellular]. Active transport (EC 4.1.3.6), encoded by (6666666.58943.peg.318 [g417] and 6666666.58943.peg.320 [g1063] and 6666666.58943.peg.317 [g1062] and 6666666.58943.peg.319 [g1220]) or 6666666.58943.peg.330 [g1221].
- Chloride [extracellular] ⇌ Chloride [cytosol]. Major Facilitator(MFS) TCDB:2.A.1.14.6, encoded by 6666666.58943.peg.350 [g1224].
- L-aspartate(1-) [extracellular] + 2 proton [extracellular] ⇌ L-aspartate(1-) [cytosol] + 2 proton [cytosol]. Aspartate transport via proton symport (2 H), encoded by 6666666.58943.peg.4276 [g215].
- L-aspartate(1-) [cytosol] → L-aspartate(1-) [extracellular]. diffusion of aspartate into blood, encoded by 6666666.58943.peg.3287 [g218].
- L-aspartate(1-) [extracellular] + 3 proton [extracellular] → L-aspartate(1-) [cytosol] + 3 proton [cytosol]. L-asparate transport via proton symport (3 H), encoded by 6666666.58943.peg.3194 [g216] and 6666666.58943.peg.3238 [g217].
- Citrate [extracellular] + Succinate [cytosol] ⇌ Citrate [cytosol] + Succinate [extracellular]. Citrate transport via succinate antiport, encoded by 6666666.58943.peg.3329 [g271] or 6666666.58943.peg.2182 [g272] or 6666666.58943.peg.3837 [g273].
- 2 proton [extracellular] + Succinate [extracellular] → 2 proton [cytosol] + Succinate [cytosol]. succinate transport via proton symport (2 H), encoded by 6666666.58943.peg.4276 [g215].
- 3 proton [extracellular] + Succinate [extracellular] → 3 proton [cytosol] + Succinate [cytosol]. Succintate transport via proton symport (3 H), encoded by 6666666.58943.peg.3194 [g216] and 6666666.58943.peg.3238 [g217].
- Fumarate [cytosol] ⇌ Fumarate [extracellular]. Fumarate transport via diffusion, encoded by 6666666.58943.peg.2173 [g479] or 6666666.58943.peg.3223 [g480] or 6666666.58943.peg.4214 [g481].
- Fumarate [extracellular] + 2 proton [extracellular] → Fumarate [cytosol] + 2 proton [cytosol]. Fumarate transport via proton symport (2 H), encoded by 6666666.58943.peg.4276 [g215].
- ATP [cytosol] + Water [cytosol] + potassium [extracellular] → ADP [cytosol] + proton [extracellular] + potassium [cytosol] + hydrogenphosphate [cytosol]. H+/K+ gastric/non-gastric P-ATPase and ABC ATPase (EC 3.6.3.10), encoded by 6666666.58943.peg.2115 [g617] or 6666666.58943.peg.2117 [g618] or 6666666.58943.peg.2116 [g619].
- potassium [extracellular] ⇌ potassium [cytosol]. potassium transport via uniport reversible (facilitated diffusion), encoded by 6666666.58943.peg.3171 [g661] or 6666666.58943.peg.1989 [g662] or 6666666.58943.peg.2310 [g663].
- proton [extracellular] + potassium [cytosol] → proton [cytosol] + potassium [extracellular]. potassium proton antiporter irreversible, encoded by 6666666.58943.peg.163 [g664] or 6666666.58943.peg.4045 [g665].
- 2 proton [extracellular] + (S)-lactate [cytosol] + (S)-malate(2-) [extracellular] + Sodium [cytosol] ⇌ 2 proton [cytosol] + (S)-lactate [extracellular] + (S)-malate(2-) [cytosol] + Sodium [extracellular]. malate-H+/na1[c]-lactate antiporter, encoded by 6666666.58943.peg.2901 [g684].
- proton [extracellular] + (S)-lactate [extracellular] → proton [cytosol] + (S)-lactate [cytosol]. L-lactate reversible transport via proton symport irreversible, encoded by 6666666.58943.peg.4354 [g685] or 6666666.58943.peg.3650 [g686].
- proton [cytosol] + (R)-lactate [extracellular] + (S)-malate(2-) [cytosol] + Sodium [extracellular] ⇌ proton [extracellular] + (R)-lactate [cytosol] + (S)-malate(2-) [extracellular] + Sodium [cytosol]. Na+ lactate / malate H+ antiporter, encoded by 6666666.58943.peg.2901 [g684].
- (S)-malate(2-) [extracellular] + Sodium [extracellular] ⇌ (S)-malate(2-) [cytosol] + Sodium [cytosol]. na1[c]/malate symporter, encoded by 6666666.58943.peg.2035 [g131] or 6666666.58943.peg.2901 [g684].
- proton [extracellular] + (S)-malate(2-) [extracellular] → proton [cytosol] + (S)-malate(2-) [cytosol]. L malate transport in via proton symport, encoded by 6666666.58943.peg.2035 [g131].
- 2 proton [extracellular] + (S)-malate(2-) [extracellular] → 2 proton [cytosol] + (S)-malate(2-) [cytosol]. Malate transport via proton symport (2 H), encoded by 6666666.58943.peg.4276 [g215].

Genes: 6666666.58943.peg.3460, 6666666.58943.peg.482, 6666666.58943.peg.345, 6666666.58943.peg.3734, 6666666.58943.peg.2233, 6666666.58943.peg.2035, 6666666.58943.peg.166, 6666666.58943.peg.1320, 6666666.58943.peg.1284, 6666666.58943.peg.1958, 6666666.58943.peg.4295, 6666666.58943.peg.1152, 6666666.58943.peg.1149, 6666666.58943.peg.2336, 6666666.58943.peg.1153, 6666666.58943.peg.1151, 6666666.58943.peg.525, 6666666.58943.peg.2920, 6666666.58943.peg.4276, 6666666.58943.peg.3194, 6666666.58943.peg.3238, 6666666.58943.peg.3287, 6666666.58943.peg.1829, 6666666.58943.peg.1831, 6666666.58943.peg.1832, 6666666.58943.peg.1116, 6666666.58943.peg.2605, 6666666.58943.peg.1500, 6666666.58943.peg.1503, 6666666.58943.peg.1049, 6666666.58943.peg.2766, 6666666.58943.peg.2214, 6666666.58943.peg.3329, 6666666.58943.peg.2182, 6666666.58943.peg.3837, 6666666.58943.peg.2887, 6666666.58943.peg.3277, 6666666.58943.peg.81, 6666666.58943.peg.3433, 6666666.58943.peg.3275, 6666666.58943.peg.79, 6666666.58943.peg.4324, 6666666.58943.peg.80, 6666666.58943.peg.3432, 6666666.58943.peg.3276, 6666666.58943.peg.78, 6666666.58943.peg.3130, 6666666.58943.peg.297, 6666666.58943.peg.5, 6666666.58943.peg.1862, 6666666.58943.peg.2173, 6666666.58943.peg.3223, 6666666.58943.peg.4214, 6666666.58943.peg.3578, 6666666.58943.peg.3714, 6666666.58943.peg.474, 6666666.58943.peg.2644, 6666666.58943.peg.221, 6666666.58943.peg.355, 6666666.58943.peg.2557, 6666666.58943.peg.265, 6666666.58943.peg.1960, 6666666.58943.peg.1833, 6666666.58943.peg.2757, 6666666.58943.peg.3055, 6666666.58943.peg.255, 6666666.58943.peg.2289, 6666666.58943.peg.4213, 6666666.58943.peg.2115, 6666666.58943.peg.2117, 6666666.58943.peg.2116, 6666666.58943.peg.52, 6666666.58943.peg.3171, 6666666.58943.peg.1989, 6666666.58943.peg.2310, 6666666.58943.peg.163, 6666666.58943.peg.4045, 6666666.58943.peg.549, 6666666.58943.peg.2901, 6666666.58943.peg.4354, 6666666.58943.peg.3650, 6666666.58943.peg.2912, 6666666.58943.peg.2329, 6666666.58943.peg.101, 6666666.58943.peg.2058, 6666666.58943.peg.1133, 6666666.58943.peg.1301, 6666666.58943.peg.4252, 6666666.58943.peg.3371, 6666666.58943.peg.4019, 6666666.58943.peg.2917, 6666666.58943.peg.3243, 6666666.58943.peg.1755, 6666666.58943.peg.2121, 6666666.58943.peg.1385, 6666666.58943.peg.318, 6666666.58943.peg.2666, 6666666.58943.peg.338, 6666666.58943.peg.320, 6666666.58943.peg.317, 6666666.58943.peg.319, 6666666.58943.peg.330, 6666666.58943.peg.3070, 6666666.58943.peg.1398, 6666666.58943.peg.350